Pantothenate and CoA biosynthesis in Wolbachia endosymbiont strain TRS of Brugia malayi
Subsystem of KBase model GCF_000008385.1, a genome-scale metabolic model of Wolbachia endosymbiont strain TRS of Brugia malayi. It holds 10 reactions and 3 genes.
The model file names no subsystems; reactions are grouped by the subsystem or pathway that their identifiers have in BiGG, VMH, KEGG or MetaCyc, so a group may be only a fragment of its pathway.

- CoA + apo-ACP <-> Adenosine 3-5-bisphosphate + ACP in the cytosol. CoA:apo-[acyl-carrier-protein] pantetheinephosphotransferase (EC 2.7.8.-, 2.7.8.7), encoded by WBM_RS00465.
- ATP + PAN -> ADP + H+ + 4-phosphopantothenate in the cytosol. ATP:pantothenate 4'-phosphotransferase (EC 2.7.1.33), no gene assigned.
- ATP + L-Cysteine + 4-phosphopantothenate -> PPi + AMP + 2 H+ + (R)-4'-Phosphopantothenoyl-L-cysteine in the cytosol. (R)-4'-Phosphopantothenate:L-cysteine ligase (EC 6.3.2.5, 6.3.2.51), no gene assigned.
- H+ + (R)-4'-Phosphopantothenoyl-L-cysteine -> CO2 + Phosphopantetheine in the cytosol. N-[(R)-4'-Phosphopantothenoyl]-L-cysteine carboxy-lyase (EC 4.1.1.36), no gene assigned.
- ATP + Phosphopantetheine <-> PPi + Dephospho-CoA in the cytosol. ATP:pantetheine-4'-phosphate adenylyltransferase (EC 2.7.7.3), encoded by WBM_RS04905.
- ATP + Dephospho-CoA -> ADP + CoA + H+ in the cytosol. ATP:dephospho-CoA 3'-phosphotransferase (EC 2.7.1.24), encoded by WBM_RS01525.
- NADPH + H+ + ALCTT -> NADP + 2,3-Dihydroxy-isovalerate in the cytosol. 2,3-Dihydroxy-3-methylbutanoate:NADP+ oxidoreductase (isomerizing) (EC 1.1.1.86), no gene assigned.
- 2,3-Dihydroxy-isovalerate -> H2O + 3-Methyl-2-oxobutanoate in the cytosol. 2,3-Dihydroxy-3-methylbutanoate hydro-lyase (EC 4.2.1.9), no gene assigned.
- H2O + 3-Methyl-2-oxobutanoate + 5-10-Methylenetetrahydrofolate -> Tetrahydrofolate + 2-Dehydropantoate in the cytosol. 5,10-Methylenetetrahydrofolate:3-methyl-2-oxobutanoate hydroxymethyltransferase (EC 2.1.2.11), no gene assigned.
- NADPH + H+ + 2-Dehydropantoate -> NADP + Pantoate in the cytosol. (R)-Pantoate:NADP+ 2-oxidoreductase (EC 1.1.1.169), no gene assigned.

Genes: WBM_RS01525, WBM_RS04905, WBM_RS00465